One subsystem of Path2Models BMID000000142320, a genome-scale metabolic model of Bdellovibrio bacteriovorus str. Tiberius: 2 reactions and 2 genes.
The model assigns no subsystems; reactions are grouped by the KEGG pathway of their KEGG reaction, so a group may be only a fragment of its pathway. Arrows are two-way because the pipeline did not curate directions.

1. Homogentisate:oxygen 1,2-oxidoreductase (decyclizing), EC 1.13.11.5
   H(+) + 4-maleylacetoacetate <-> homogentisate + dioxygen  (intracellular)
   Genes: Bdt_3115
   KEGG R02519

2. 4-fumarylacetoacetate fumarylhydrolase, EC 3.7.1.2
   H2O + 4-fumarylacetoacetate(2-) <-> H(+) + acetoacetate + fumarate(2-)  (intracellular)
   Genes: Bdt_0289
   KEGG R01364

Subsystem: Styrene degradation